One subsystem of 487215.4 (emmamglass/Bacterial_Pathogens_GENRE_Database), a genome-scale metabolic model of Streptococcus pyogenes Alab49: 13 reactions and 16 genes.
The model file names no subsystems; reactions are grouped by the subsystem or pathway that their identifiers have in BiGG, VMH, KEGG or MetaCyc, so a group may be only a fragment of its pathway.
The model names genes by KEGG entries, such as spy:SPy_1126. These are probably homologs, not this organism's own genes.

1. Rxnbwi-19.X, EC 2.7.1.23
   ATP + NAD ⇌ NADP + ADP + H+  (cytosol)
   Genes: spy:SPy_1126

2. Nadase, EC 3.2.2.5, 3.2.2.6
   H2O + NAD → ADPribose + H+ + Nicotinamide  (cytosol)
   Genes: stz:SPYALAB49_000178

3. Nicotinamidase, EC 3.5.1.19, 3.5.1.4
   Nicotinamide + H2O ⇌ NH3 + Niacin  (cytosol)
   Genes: ast:Asulf_01056

4. Nicotinate D-ribonucleoside:orthophosphate ribosyltransferase, EC 2.4.2.1
   Nicotinate D-ribonucleoside + Phosphate ⇌ H+ + Niacin + Ribose 1-phosphate  (cytosol)
   Genes: stz:SPYALAB49_000724 or stz:SPYALAB49_000726

5. Nicotinate Phosphoribosyltransferase, EC 2.4.2.11
   PPi + Nicotinate ribonucleotide ⇌ PRPP + Niacin  (cytosol)
   Genes: aaxa:NCTC10138_01451 or stz:SPYALAB49_001400

6. N-Ribosylnicotinamide:orthophosphate ribosyltransferase, EC 2.4.2.1
   Phosphate + N-Ribosylnicotinamide ⇌ H+ + Nicotinamide + Ribose 1-phosphate  (cytosol)
   Genes: stz:SPYALAB49_000724 or stz:SPYALAB49_000726

7. Atp:Nicotinamide-Nucleotide Adenylyltransferase, Nucleus, EC 2.7.7.1, 2.7.7.18
   Nicotinamide ribonucleotide + ATP ⇌ NAD + PPi  (cytosol)
   Genes: mul:MUL_3692 or spg:SpyM3_0226 or lbw:C3V36_10360 or smf:Smon_0517

8. Atp:Nicotinamide-Nucleotide Adenylyltransferase, Nucleus, EC 2.7.7.1, 2.7.7.18
   Nicotinate ribonucleotide + ATP → Deamido-NAD + PPi  (cytosol)
   Genes: mul:MUL_3692 or spg:SpyM3_0226 or lbw:C3V36_10360 or smf:Smon_0517

9. Nad(+) Synthetase, EC 6.3.1.5, 6.3.5.1
   ATP + NH3 + Deamido-NAD → NAD + PPi + AMP + 2 H+  (cytosol)
   Genes: stz:SPYALAB49_001399

10. Nicotinamide ribonucleotide phosphohydrolase, EC 3.1.3.5
   H2O + Nicotinamide ribonucleotide ⇌ N-Ribosylnicotinamide + Phosphate  (cytosol)
   Genes: bih:BIP78_1623 or paee:R70331_06225 or spg:SpyM3_0591

11. ATP:N-ribosylnicotinamide 5'-phosphotransferase, EC 2.7.1.22
   ATP + N-Ribosylnicotinamide ⇌ ADP + H+ + Nicotinamide ribonucleotide  (cytosol)
   Genes: smf:Smon_0517

12. Nicotinamide-D-ribonucleotide amidohydrolase, EC 3.5.1.42
   H2O + Nicotinamide ribonucleotide ⇌ NH3 + Nicotinate ribonucleotide  (cytosol)
   Genes: spi:MGAS10750_Spy1892

13. Nicotinate D-ribonucleotide phosphohydrolase, EC 3.1.3.5
   H2O + Nicotinate ribonucleotide → Nicotinate D-ribonucleoside + Phosphate  (cytosol)
   Genes: bih:BIP78_1623 or paee:R70331_06225 or spg:SpyM3_0591

Genes: mul:MUL_3692, spg:SpyM3_0226, lbw:C3V36_10360, smf:Smon_0517, stz:SPYALAB49_001399, bih:BIP78_1623, paee:R70331_06225, spg:SpyM3_0591, ast:Asulf_01056, stz:SPYALAB49_000724, stz:SPYALAB49_000726, spy:SPy_1126, stz:SPYALAB49_000178, aaxa:NCTC10138_01451, stz:SPYALAB49_001400, spi:MGAS10750_Spy1892

Subsystem: Nicotinate and nicotinamide metabolism